Nitrogen cycle - Elizabethkingia ursingii
KEGG pathway ego01310
Organism: Elizabethkingia ursingii (Prokaryotes > Bacteria > Bacteroidota > Elizabethkingia)
Projected from a reference pathway through KEGG orthologs, so not all of it need apply to this organism.
Class: Pathway map

Reactions:
Nitrite => Nitric oxide. Nitric oxide + H2O + Ferricytochrome c <=> Nitrite + Ferrocytochrome c + H+ (R00783, EC 1.7.2.1). Catalysed by nitrite reductase (NO-forming): BBD34_13705.
Nitrite => Nitric oxide. Nitric oxide + H2O + Oxidized azurin <=> Nitrite + Reduced azurin + H+ (R00785, EC 1.7.2.1). Catalysed by nitrite reductase (NO-forming): BBD34_13705.
Nitric oxide => Nitrous oxide. 2 Nitric oxide + 2 Ferrocytochrome c + 2 H+ <=> Nitrous oxide + 2 Ferricytochrome c + H2O (R00294, EC 1.7.2.5). Catalysed by nitric oxide reductase subunit B: BBD34_13730.
